Model Exported from COBRA Toolbox (emilpaulitz/PCM): Water-water cycle (part 76 of 206)
Organism: an organism or community that the file does not name
4779 reactions and 70 genes.

1760. photosystem II, EC 1.10.3.9
   2 H2O, water [chloroplast] + 4 H+, proton [chloroplast] + 4 Photon [chloroplast] + 2 Plastoquinone-9 [chloroplast] + 0.00847227 prot_G00024 [chloroplast] + 0.00585607 prot_G00137 [chloroplast] + 0.00852701 prot_G00232 [chloroplast] + 0.0043989 prot_G00284 [chloroplast] + 0.00411388 prot_G00503 [chloroplast] + 0.00354605 prot_G00579 [chloroplast] + 0.0105973 prot_G00800 [chloroplast] + 0.00334461 prot_G00816 [chloroplast] + 0.00721216 prot_G01079 [chloroplast] + 0.0162694 prot_G01576 [chloroplast] + 0.0118793 prot_G01761 [chloroplast] + 0.0033811 prot_G01765 [chloroplast] + 0.014829 prot_G01779 [chloroplast] + 0.0144323 prot_P56761 [chloroplast] + 0.00342562 prot_P56779 [chloroplast] + 0.00150243 prot_P56781 [chloroplast] + 0.0025454 prot_P56782 [chloroplast] + 0.00239724 prot_P56790 [chloroplast] + 0.00163125 prot_P60129 [chloroplast] + 0.00139477 prot_P61839 [chloroplast] + 0.00161446 prot_P62095 [chloroplast] + 0.00152104 prot_P62100 [chloroplast] + 0.00138054 prot_P62109 [chloroplast] + 0.00172321 prot_P62113 [chloroplast] => O2, oxygen [chloroplast] + 4 H+, proton [thylakoidLumen] + 2 Plastoquinol-9 [chloroplast]
   Genes: ATTanz_1_CG10430 and ATTanz_1_CG10730 and ATTanz_1_CG11360 and ATTanz_1_CG12230 and ATTanz_1_1G15490 and ATTanz_1_1G42390 and ATTanz_1_1G59910 and ATTanz_1_1G70640 and ATTanz_1_2G14190 and ATTanz_1_2G29960 and ATTanz_1_3G30260 and ATTanz_1_3G46540 and ATTanz_1_4G28350 and AtCg00070 and AtCg00080 and AtCg00220 and AtCg00270 and AtCg00300 and AtCg00550 and AtCg00560 and AtCg00570 and AtCg00580 and AtCg00690 and AtCg00700

1761. photosystem II, EC 1.10.3.9
   2 H2O, water [chloroplast] + 4 H+, proton [chloroplast] + 4 Photon [chloroplast] + 2 Plastoquinone-9 [chloroplast] + 0.00847227 prot_G00024 [chloroplast] + 0.00585607 prot_G00137 [chloroplast] + 0.00852701 prot_G00232 [chloroplast] + 0.0043989 prot_G00284 [chloroplast] + 0.00411388 prot_G00503 [chloroplast] + 0.00354605 prot_G00579 [chloroplast] + 0.0105973 prot_G00800 [chloroplast] + 0.00334461 prot_G00816 [chloroplast] + 0.00721216 prot_G01079 [chloroplast] + 0.0033811 prot_G01568 [chloroplast] + 0.0170967 prot_G01601 [chloroplast] + 0.0266649 prot_G01698 [chloroplast] + 0.0118793 prot_G01761 [chloroplast] + 0.0144323 prot_P56761 [chloroplast] + 0.00342562 prot_P56779 [chloroplast] + 0.00150243 prot_P56781 [chloroplast] + 0.0025454 prot_P56782 [chloroplast] + 0.00239724 prot_P56790 [chloroplast] + 0.00163125 prot_P60129 [chloroplast] + 0.00139477 prot_P61839 [chloroplast] + 0.00161446 prot_P62095 [chloroplast] + 0.00152104 prot_P62100 [chloroplast] + 0.00138054 prot_P62109 [chloroplast] + 0.00172321 prot_P62113 [chloroplast] => O2, oxygen [chloroplast] + 4 H+, proton [thylakoidLumen] + 2 Plastoquinol-9 [chloroplast]
   Genes: ATTanz_1_CG10540 and ATTanz_1_CG10940 and ATTanz_1_CG11030 and ATTanz_1_CG12230 and ATTanz_1_1G15490 and ATTanz_1_1G42390 and ATTanz_1_1G59910 and ATTanz_1_1G70640 and ATTanz_1_2G14190 and ATTanz_1_2G29960 and ATTanz_1_3G30260 and ATTanz_1_3G46540 and ATTanz_1_4G28350 and AtCg00070 and AtCg00080 and AtCg00220 and AtCg00270 and AtCg00300 and AtCg00550 and AtCg00560 and AtCg00570 and AtCg00580 and AtCg00690 and AtCg00700

1762. photosystem II, EC 1.10.3.9
   2 H2O, water [chloroplast] + 4 H+, proton [chloroplast] + 4 Photon [chloroplast] + 2 Plastoquinone-9 [chloroplast] + 0.00847227 prot_G00024 [chloroplast] + 0.00585607 prot_G00137 [chloroplast] + 0.00852701 prot_G00232 [chloroplast] + 0.0043989 prot_G00284 [chloroplast] + 0.00411388 prot_G00503 [chloroplast] + 0.00354605 prot_G00579 [chloroplast] + 0.0105973 prot_G00800 [chloroplast] + 0.00334461 prot_G00816 [chloroplast] + 0.00721216 prot_G01079 [chloroplast] + 0.0033811 prot_G01636 [chloroplast] + 0.0170967 prot_G01639 [chloroplast] + 0.0266649 prot_G01698 [chloroplast] + 0.0118793 prot_G01761 [chloroplast] + 0.0144323 prot_P56761 [chloroplast] + 0.00342562 prot_P56779 [chloroplast] + 0.00150243 prot_P56781 [chloroplast] + 0.0025454 prot_P56782 [chloroplast] + 0.00239724 prot_P56790 [chloroplast] + 0.00163125 prot_P60129 [chloroplast] + 0.00139477 prot_P61839 [chloroplast] + 0.00161446 prot_P62095 [chloroplast] + 0.00152104 prot_P62100 [chloroplast] + 0.00138054 prot_P62109 [chloroplast] + 0.00172321 prot_P62113 [chloroplast] => O2, oxygen [chloroplast] + 4 H+, proton [thylakoidLumen] + 2 Plastoquinol-9 [chloroplast]
   Genes: ATTanz_1_CG10540 and ATTanz_1_CG10930 and ATTanz_1_CG11040 and ATTanz_1_CG12230 and ATTanz_1_1G15490 and ATTanz_1_1G42390 and ATTanz_1_1G59910 and ATTanz_1_1G70640 and ATTanz_1_2G14190 and ATTanz_1_2G29960 and ATTanz_1_3G30260 and ATTanz_1_3G46540 and ATTanz_1_4G28350 and AtCg00070 and AtCg00080 and AtCg00220 and AtCg00270 and AtCg00300 and AtCg00550 and AtCg00560 and AtCg00570 and AtCg00580 and AtCg00690 and AtCg00700

1763. photosystem II, EC 1.10.3.9
   2 H2O, water [chloroplast] + 4 H+, proton [chloroplast] + 4 Photon [chloroplast] + 2 Plastoquinone-9 [chloroplast] + 0.00847227 prot_G00024 [chloroplast] + 0.00585607 prot_G00137 [chloroplast] + 0.00852701 prot_G00232 [chloroplast] + 0.0043989 prot_G00284 [chloroplast] + 0.00411388 prot_G00503 [chloroplast] + 0.00354605 prot_G00579 [chloroplast] + 0.0105973 prot_G00800 [chloroplast] + 0.00334461 prot_G00816 [chloroplast] + 0.00721216 prot_G01079 [chloroplast] + 0.0170967 prot_G01601 [chloroplast] + 0.0033811 prot_G01636 [chloroplast] + 0.0118793 prot_G01761 [chloroplast] + 0.014829 prot_G01779 [chloroplast] + 0.0144323 prot_P56761 [chloroplast] + 0.00342562 prot_P56779 [chloroplast] + 0.00150243 prot_P56781 [chloroplast] + 0.0025454 prot_P56782 [chloroplast] + 0.00239724 prot_P56790 [chloroplast] + 0.00163125 prot_P60129 [chloroplast] + 0.00139477 prot_P61839 [chloroplast] + 0.00161446 prot_P62095 [chloroplast] + 0.00152104 prot_P62100 [chloroplast] + 0.00138054 prot_P62109 [chloroplast] + 0.00172321 prot_P62113 [chloroplast] => O2, oxygen [chloroplast] + 4 H+, proton [thylakoidLumen] + 2 Plastoquinol-9 [chloroplast]
   Genes: ATTanz_1_CG10430 and ATTanz_1_CG11030 and ATTanz_1_CG11040 and ATTanz_1_CG12230 and ATTanz_1_1G15490 and ATTanz_1_1G42390 and ATTanz_1_1G59910 and ATTanz_1_1G70640 and ATTanz_1_2G14190 and ATTanz_1_2G29960 and ATTanz_1_3G30260 and ATTanz_1_3G46540 and ATTanz_1_4G28350 and AtCg00070 and AtCg00080 and AtCg00220 and AtCg00270 and AtCg00300 and AtCg00550 and AtCg00560 and AtCg00570 and AtCg00580 and AtCg00690 and AtCg00700

1764. photosystem II, EC 1.10.3.9
   2 H2O, water [chloroplast] + 4 H+, proton [chloroplast] + 4 Photon [chloroplast] + 2 Plastoquinone-9 [chloroplast] + 0.00847227 prot_G00024 [chloroplast] + 0.00585607 prot_G00137 [chloroplast] + 0.00852701 prot_G00232 [chloroplast] + 0.0043989 prot_G00284 [chloroplast] + 0.00411388 prot_G00503 [chloroplast] + 0.00354605 prot_G00579 [chloroplast] + 0.0105973 prot_G00800 [chloroplast] + 0.00334461 prot_G00816 [chloroplast] + 0.00721216 prot_G01079 [chloroplast] + 0.0162694 prot_G01576 [chloroplast] + 0.0266649 prot_G01619 [chloroplast] + 0.0033811 prot_G01664 [chloroplast] + 0.0118793 prot_G01761 [chloroplast] + 0.0144323 prot_P56761 [chloroplast] + 0.00342562 prot_P56779 [chloroplast] + 0.00150243 prot_P56781 [chloroplast] + 0.0025454 prot_P56782 [chloroplast] + 0.00239724 prot_P56790 [chloroplast] + 0.00163125 prot_P60129 [chloroplast] + 0.00139477 prot_P61839 [chloroplast] + 0.00161446 prot_P62095 [chloroplast] + 0.00152104 prot_P62100 [chloroplast] + 0.00138054 prot_P62109 [chloroplast] + 0.00172321 prot_P62113 [chloroplast] => O2, oxygen [chloroplast] + 4 H+, proton [thylakoidLumen] + 2 Plastoquinol-9 [chloroplast]
   Genes: ATTanz_1_CG10500 and ATTanz_1_CG10730 and ATTanz_1_CG11260 and ATTanz_1_CG12230 and ATTanz_1_1G15490 and ATTanz_1_1G42390 and ATTanz_1_1G59910 and ATTanz_1_1G70640 and ATTanz_1_2G14190 and ATTanz_1_2G29960 and ATTanz_1_3G30260 and ATTanz_1_3G46540 and ATTanz_1_4G28350 and AtCg00070 and AtCg00080 and AtCg00220 and AtCg00270 and AtCg00300 and AtCg00550 and AtCg00560 and AtCg00570 and AtCg00580 and AtCg00690 and AtCg00700

1765. photosystem II, EC 1.10.3.9
   2 H2O, water [chloroplast] + 4 H+, proton [chloroplast] + 4 Photon [chloroplast] + 2 Plastoquinone-9 [chloroplast] + 0.00847227 prot_G00024 [chloroplast] + 0.00585607 prot_G00137 [chloroplast] + 0.00852701 prot_G00232 [chloroplast] + 0.0043989 prot_G00284 [chloroplast] + 0.00411388 prot_G00503 [chloroplast] + 0.00354605 prot_G00579 [chloroplast] + 0.0105973 prot_G00800 [chloroplast] + 0.00334461 prot_G00816 [chloroplast] + 0.00721216 prot_G01079 [chloroplast] + 0.0162694 prot_G01576 [chloroplast] + 0.0266649 prot_G01696 [chloroplast] + 0.0033811 prot_G01740 [chloroplast] + 0.0118793 prot_G01761 [chloroplast] + 0.0144323 prot_P56761 [chloroplast] + 0.00342562 prot_P56779 [chloroplast] + 0.00150243 prot_P56781 [chloroplast] + 0.0025454 prot_P56782 [chloroplast] + 0.00239724 prot_P56790 [chloroplast] + 0.00163125 prot_P60129 [chloroplast] + 0.00139477 prot_P61839 [chloroplast] + 0.00161446 prot_P62095 [chloroplast] + 0.00152104 prot_P62100 [chloroplast] + 0.00138054 prot_P62109 [chloroplast] + 0.00172321 prot_P62113 [chloroplast] => O2, oxygen [chloroplast] + 4 H+, proton [thylakoidLumen] + 2 Plastoquinol-9 [chloroplast]
   Genes: ATTanz_1_CG10590 and ATTanz_1_CG10730 and ATTanz_1_CG11160 and ATTanz_1_CG12230 and ATTanz_1_1G15490 and ATTanz_1_1G42390 and ATTanz_1_1G59910 and ATTanz_1_1G70640 and ATTanz_1_2G14190 and ATTanz_1_2G29960 and ATTanz_1_3G30260 and ATTanz_1_3G46540 and ATTanz_1_4G28350 and AtCg00070 and AtCg00080 and AtCg00220 and AtCg00270 and AtCg00300 and AtCg00550 and AtCg00560 and AtCg00570 and AtCg00580 and AtCg00690 and AtCg00700

1766. photosystem II, EC 1.10.3.9
   2 H2O, water [chloroplast] + 4 H+, proton [chloroplast] + 4 Photon [chloroplast] + 2 Plastoquinone-9 [chloroplast] + 0.00847227 prot_G00024 [chloroplast] + 0.00585607 prot_G00137 [chloroplast] + 0.00852701 prot_G00232 [chloroplast] + 0.0043989 prot_G00284 [chloroplast] + 0.00411388 prot_G00503 [chloroplast] + 0.00354605 prot_G00579 [chloroplast] + 0.0105973 prot_G00800 [chloroplast] + 0.00334461 prot_G00816 [chloroplast] + 0.00721216 prot_G01079 [chloroplast] + 0.0033811 prot_G01568 [chloroplast] + 0.0170967 prot_G01601 [chloroplast] + 0.0266649 prot_G01619 [chloroplast] + 0.0118793 prot_G01761 [chloroplast] + 0.0144323 prot_P56761 [chloroplast] + 0.00342562 prot_P56779 [chloroplast] + 0.00150243 prot_P56781 [chloroplast] + 0.0025454 prot_P56782 [chloroplast] + 0.00239724 prot_P56790 [chloroplast] + 0.00163125 prot_P60129 [chloroplast] + 0.00139477 prot_P61839 [chloroplast] + 0.00161446 prot_P62095 [chloroplast] + 0.00152104 prot_P62100 [chloroplast] + 0.00138054 prot_P62109 [chloroplast] + 0.00172321 prot_P62113 [chloroplast] => O2, oxygen [chloroplast] + 4 H+, proton [thylakoidLumen] + 2 Plastoquinol-9 [chloroplast]
   Genes: ATTanz_1_CG10500 and ATTanz_1_CG10940 and ATTanz_1_CG11030 and ATTanz_1_CG12230 and ATTanz_1_1G15490 and ATTanz_1_1G42390 and ATTanz_1_1G59910 and ATTanz_1_1G70640 and ATTanz_1_2G14190 and ATTanz_1_2G29960 and ATTanz_1_3G30260 and ATTanz_1_3G46540 and ATTanz_1_4G28350 and AtCg00070 and AtCg00080 and AtCg00220 and AtCg00270 and AtCg00300 and AtCg00550 and AtCg00560 and AtCg00570 and AtCg00580 and AtCg00690 and AtCg00700

1767. photosystem II, EC 1.10.3.9
   2 H2O, water [chloroplast] + 4 H+, proton [chloroplast] + 4 Photon [chloroplast] + 2 Plastoquinone-9 [chloroplast] + 0.00847227 prot_G00024 [chloroplast] + 0.00585607 prot_G00137 [chloroplast] + 0.00852701 prot_G00232 [chloroplast] + 0.0043989 prot_G00284 [chloroplast] + 0.00411388 prot_G00503 [chloroplast] + 0.00354605 prot_G00579 [chloroplast] + 0.0105973 prot_G00800 [chloroplast] + 0.00334461 prot_G00816 [chloroplast] + 0.00721216 prot_G01079 [chloroplast] + 0.0266649 prot_G01619 [chloroplast] + 0.0033811 prot_G01636 [chloroplast] + 0.0170967 prot_G01639 [chloroplast] + 0.0118793 prot_G01761 [chloroplast] + 0.0144323 prot_P56761 [chloroplast] + 0.00342562 prot_P56779 [chloroplast] + 0.00150243 prot_P56781 [chloroplast] + 0.0025454 prot_P56782 [chloroplast] + 0.00239724 prot_P56790 [chloroplast] + 0.00163125 prot_P60129 [chloroplast] + 0.00139477 prot_P61839 [chloroplast] + 0.00161446 prot_P62095 [chloroplast] + 0.00152104 prot_P62100 [chloroplast] + 0.00138054 prot_P62109 [chloroplast] + 0.00172321 prot_P62113 [chloroplast] => O2, oxygen [chloroplast] + 4 H+, proton [thylakoidLumen] + 2 Plastoquinol-9 [chloroplast]
   Genes: ATTanz_1_CG10500 and ATTanz_1_CG10930 and ATTanz_1_CG11040 and ATTanz_1_CG12230 and ATTanz_1_1G15490 and ATTanz_1_1G42390 and ATTanz_1_1G59910 and ATTanz_1_1G70640 and ATTanz_1_2G14190 and ATTanz_1_2G29960 and ATTanz_1_3G30260 and ATTanz_1_3G46540 and ATTanz_1_4G28350 and AtCg00070 and AtCg00080 and AtCg00220 and AtCg00270 and AtCg00300 and AtCg00550 and AtCg00560 and AtCg00570 and AtCg00580 and AtCg00690 and AtCg00700

1768. photosystem II, EC 1.10.3.9
   2 H2O, water [chloroplast] + 4 H+, proton [chloroplast] + 4 Photon [chloroplast] + 2 Plastoquinone-9 [chloroplast] + 0.00847227 prot_G00024 [chloroplast] + 0.00585607 prot_G00137 [chloroplast] + 0.00852701 prot_G00232 [chloroplast] + 0.0043989 prot_G00284 [chloroplast] + 0.00411388 prot_G00503 [chloroplast] + 0.00354605 prot_G00579 [chloroplast] + 0.00334461 prot_G00816 [chloroplast] + 0.00721216 prot_G01079 [chloroplast] + 0.0106338 prot_G01365 [chloroplast] + 0.0118793 prot_G01575 [chloroplast] + 0.0033811 prot_G01684 [chloroplast] + 0.0266649 prot_G01696 [chloroplast] + 0.0167511 prot_G01767 [chloroplast] + 0.0144323 prot_P56761 [chloroplast] + 0.00342562 prot_P56779 [chloroplast] + 0.00150243 prot_P56781 [chloroplast] + 0.0025454 prot_P56782 [chloroplast] + 0.00239724 prot_P56790 [chloroplast] + 0.00163125 prot_P60129 [chloroplast] + 0.00139477 prot_P61839 [chloroplast] + 0.00161446 prot_P62095 [chloroplast] + 0.00152104 prot_P62100 [chloroplast] + 0.00138054 prot_P62109 [chloroplast] + 0.00172321 prot_P62113 [chloroplast] => O2, oxygen [chloroplast] + 4 H+, proton [thylakoidLumen] + 2 Plastoquinol-9 [chloroplast]
   Genes: ATTanz_1_CG10110 and ATTanz_1_CG10590 and ATTanz_1_CG11350 and ATTanz_1_CG11570 and ATTanz_1_1G15490 and ATTanz_1_1G42390 and ATTanz_1_1G59910 and ATTanz_1_1G70640 and ATTanz_1_2G14190 and ATTanz_1_2G29960 and ATTanz_1_3G30260 and ATTanz_1_4G28350 and ATTanz_1_5G66040 and AtCg00070 and AtCg00080 and AtCg00220 and AtCg00270 and AtCg00300 and AtCg00550 and AtCg00560 and AtCg00570 and AtCg00580 and AtCg00690 and AtCg00700

1769. photosystem II, EC 1.10.3.9
   2 H2O, water [chloroplast] + 4 H+, proton [chloroplast] + 4 Photon [chloroplast] + 2 Plastoquinone-9 [chloroplast] + 0.00847227 prot_G00024 [chloroplast] + 0.00585607 prot_G00137 [chloroplast] + 0.00852701 prot_G00232 [chloroplast] + 0.0043989 prot_G00284 [chloroplast] + 0.00411388 prot_G00503 [chloroplast] + 0.00354605 prot_G00579 [chloroplast] + 0.0105973 prot_G00800 [chloroplast] + 0.00334461 prot_G00816 [chloroplast] + 0.00721216 prot_G01079 [chloroplast] + 0.0033811 prot_G01568 [chloroplast] + 0.0170967 prot_G01639 [chloroplast] + 0.0266649 prot_G01696 [chloroplast] + 0.0118793 prot_G01761 [chloroplast] + 0.0144323 prot_P56761 [chloroplast] + 0.00342562 prot_P56779 [chloroplast] + 0.00150243 prot_P56781 [chloroplast] + 0.0025454 prot_P56782 [chloroplast] + 0.00239724 prot_P56790 [chloroplast] + 0.00163125 prot_P60129 [chloroplast] + 0.00139477 prot_P61839 [chloroplast] + 0.00161446 prot_P62095 [chloroplast] + 0.00152104 prot_P62100 [chloroplast] + 0.00138054 prot_P62109 [chloroplast] + 0.00172321 prot_P62113 [chloroplast] => O2, oxygen [chloroplast] + 4 H+, proton [thylakoidLumen] + 2 Plastoquinol-9 [chloroplast]
   Genes: ATTanz_1_CG10590 and ATTanz_1_CG10930 and ATTanz_1_CG10940 and ATTanz_1_CG12230 and ATTanz_1_1G15490 and ATTanz_1_1G42390 and ATTanz_1_1G59910 and ATTanz_1_1G70640 and ATTanz_1_2G14190 and ATTanz_1_2G29960 and ATTanz_1_3G30260 and ATTanz_1_3G46540 and ATTanz_1_4G28350 and AtCg00070 and AtCg00080 and AtCg00220 and AtCg00270 and AtCg00300 and AtCg00550 and AtCg00560 and AtCg00570 and AtCg00580 and AtCg00690 and AtCg00700

1770. photosystem II, EC 1.10.3.9
   2 H2O, water [chloroplast] + 4 H+, proton [chloroplast] + 4 Photon [chloroplast] + 2 Plastoquinone-9 [chloroplast] + 0.00847227 prot_G00024 [chloroplast] + 0.00585607 prot_G00137 [chloroplast] + 0.00852701 prot_G00232 [chloroplast] + 0.0043989 prot_G00284 [chloroplast] + 0.00411388 prot_G00503 [chloroplast] + 0.00354605 prot_G00579 [chloroplast] + 0.0105973 prot_G00800 [chloroplast] + 0.00334461 prot_G00816 [chloroplast] + 0.00721216 prot_G01079 [chloroplast] + 0.0162694 prot_G01576 [chloroplast] + 0.0266649 prot_G01698 [chloroplast] + 0.0033811 prot_G01740 [chloroplast] + 0.0118793 prot_G01761 [chloroplast] + 0.0144323 prot_P56761 [chloroplast] + 0.00342562 prot_P56779 [chloroplast] + 0.00150243 prot_P56781 [chloroplast] + 0.0025454 prot_P56782 [chloroplast] + 0.00239724 prot_P56790 [chloroplast] + 0.00163125 prot_P60129 [chloroplast] + 0.00139477 prot_P61839 [chloroplast] + 0.00161446 prot_P62095 [chloroplast] + 0.00152104 prot_P62100 [chloroplast] + 0.00138054 prot_P62109 [chloroplast] + 0.00172321 prot_P62113 [chloroplast] => O2, oxygen [chloroplast] + 4 H+, proton [thylakoidLumen] + 2 Plastoquinol-9 [chloroplast]
   Genes: ATTanz_1_CG10540 and ATTanz_1_CG10730 and ATTanz_1_CG11160 and ATTanz_1_CG12230 and ATTanz_1_1G15490 and ATTanz_1_1G42390 and ATTanz_1_1G59910 and ATTanz_1_1G70640 and ATTanz_1_2G14190 and ATTanz_1_2G29960 and ATTanz_1_3G30260 and ATTanz_1_3G46540 and ATTanz_1_4G28350 and AtCg00070 and AtCg00080 and AtCg00220 and AtCg00270 and AtCg00300 and AtCg00550 and AtCg00560 and AtCg00570 and AtCg00580 and AtCg00690 and AtCg00700

1771. photosystem II, EC 1.10.3.9
   2 H2O, water [chloroplast] + 4 H+, proton [chloroplast] + 4 Photon [chloroplast] + 2 Plastoquinone-9 [chloroplast] + 0.00847227 prot_G00024 [chloroplast] + 0.00585607 prot_G00137 [chloroplast] + 0.00852701 prot_G00232 [chloroplast] + 0.0043989 prot_G00284 [chloroplast] + 0.00411388 prot_G00503 [chloroplast] + 0.00354605 prot_G00579 [chloroplast] + 0.0105973 prot_G00800 [chloroplast] + 0.00334461 prot_G00816 [chloroplast] + 0.00721216 prot_G01079 [chloroplast] + 0.0162694 prot_G01576 [chloroplast] + 0.0033811 prot_G01664 [chloroplast] + 0.0118793 prot_G01761 [chloroplast] + 0.014829 prot_G01779 [chloroplast] + 0.0144323 prot_P56761 [chloroplast] + 0.00342562 prot_P56779 [chloroplast] + 0.00150243 prot_P56781 [chloroplast] + 0.0025454 prot_P56782 [chloroplast] + 0.00239724 prot_P56790 [chloroplast] + 0.00163125 prot_P60129 [chloroplast] + 0.00139477 prot_P61839 [chloroplast] + 0.00161446 prot_P62095 [chloroplast] + 0.00152104 prot_P62100 [chloroplast] + 0.00138054 prot_P62109 [chloroplast] + 0.00172321 prot_P62113 [chloroplast] => O2, oxygen [chloroplast] + 4 H+, proton [thylakoidLumen] + 2 Plastoquinol-9 [chloroplast]
   Genes: ATTanz_1_CG10430 and ATTanz_1_CG10730 and ATTanz_1_CG11260 and ATTanz_1_CG12230 and ATTanz_1_1G15490 and ATTanz_1_1G42390 and ATTanz_1_1G59910 and ATTanz_1_1G70640 and ATTanz_1_2G14190 and ATTanz_1_2G29960 and ATTanz_1_3G30260 and ATTanz_1_3G46540 and ATTanz_1_4G28350 and AtCg00070 and AtCg00080 and AtCg00220 and AtCg00270 and AtCg00300 and AtCg00550 and AtCg00560 and AtCg00570 and AtCg00580 and AtCg00690 and AtCg00700

1772. photosystem II, EC 1.10.3.9
   2 H2O, water [chloroplast] + 4 H+, proton [chloroplast] + 4 Photon [chloroplast] + 2 Plastoquinone-9 [chloroplast] + 0.00847227 prot_G00024 [chloroplast] + 0.00585607 prot_G00137 [chloroplast] + 0.00852701 prot_G00232 [chloroplast] + 0.0043989 prot_G00284 [chloroplast] + 0.00411388 prot_G00503 [chloroplast] + 0.00354605 prot_G00579 [chloroplast] + 0.0105973 prot_G00800 [chloroplast] + 0.00334461 prot_G00816 [chloroplast] + 0.00721216 prot_G01079 [chloroplast] + 0.0033811 prot_G01568 [chloroplast] + 0.0170967 prot_G01639 [chloroplast] + 0.0266649 prot_G01698 [chloroplast] + 0.0118793 prot_G01761 [chloroplast] + 0.0144323 prot_P56761 [chloroplast] + 0.00342562 prot_P56779 [chloroplast] + 0.00150243 prot_P56781 [chloroplast] + 0.0025454 prot_P56782 [chloroplast] + 0.00239724 prot_P56790 [chloroplast] + 0.00163125 prot_P60129 [chloroplast] + 0.00139477 prot_P61839 [chloroplast] + 0.00161446 prot_P62095 [chloroplast] + 0.00152104 prot_P62100 [chloroplast] + 0.00138054 prot_P62109 [chloroplast] + 0.00172321 prot_P62113 [chloroplast] => O2, oxygen [chloroplast] + 4 H+, proton [thylakoidLumen] + 2 Plastoquinol-9 [chloroplast]
   Genes: ATTanz_1_CG10540 and ATTanz_1_CG10930 and ATTanz_1_CG10940 and ATTanz_1_CG12230 and ATTanz_1_1G15490 and ATTanz_1_1G42390 and ATTanz_1_1G59910 and ATTanz_1_1G70640 and ATTanz_1_2G14190 and ATTanz_1_2G29960 and ATTanz_1_3G30260 and ATTanz_1_3G46540 and ATTanz_1_4G28350 and AtCg00070 and AtCg00080 and AtCg00220 and AtCg00270 and AtCg00300 and AtCg00550 and AtCg00560 and AtCg00570 and AtCg00580 and AtCg00690 and AtCg00700

1773. photosystem II, EC 1.10.3.9
   2 H2O, water [chloroplast] + 4 H+, proton [chloroplast] + 4 Photon [chloroplast] + 2 Plastoquinone-9 [chloroplast] + 0.00847227 prot_G00024 [chloroplast] + 0.00585607 prot_G00137 [chloroplast] + 0.00852701 prot_G00232 [chloroplast] + 0.0043989 prot_G00284 [chloroplast] + 0.00411388 prot_G00503 [chloroplast] + 0.00354605 prot_G00579 [chloroplast] + 0.0105973 prot_G00800 [chloroplast] + 0.00334461 prot_G00816 [chloroplast] + 0.00721216 prot_G01079 [chloroplast] + 0.0033811 prot_G01568 [chloroplast] + 0.0170967 prot_G01601 [chloroplast] + 0.0118793 prot_G01761 [chloroplast] + 0.014829 prot_G01779 [chloroplast] + 0.0144323 prot_P56761 [chloroplast] + 0.00342562 prot_P56779 [chloroplast] + 0.00150243 prot_P56781 [chloroplast] + 0.0025454 prot_P56782 [chloroplast] + 0.00239724 prot_P56790 [chloroplast] + 0.00163125 prot_P60129 [chloroplast] + 0.00139477 prot_P61839 [chloroplast] + 0.00161446 prot_P62095 [chloroplast] + 0.00152104 prot_P62100 [chloroplast] + 0.00138054 prot_P62109 [chloroplast] + 0.00172321 prot_P62113 [chloroplast] => O2, oxygen [chloroplast] + 4 H+, proton [thylakoidLumen] + 2 Plastoquinol-9 [chloroplast]
   Genes: ATTanz_1_CG10430 and ATTanz_1_CG10940 and ATTanz_1_CG11030 and ATTanz_1_CG12230 and ATTanz_1_1G15490 and ATTanz_1_1G42390 and ATTanz_1_1G59910 and ATTanz_1_1G70640 and ATTanz_1_2G14190 and ATTanz_1_2G29960 and ATTanz_1_3G30260 and ATTanz_1_3G46540 and ATTanz_1_4G28350 and AtCg00070 and AtCg00080 and AtCg00220 and AtCg00270 and AtCg00300 and AtCg00550 and AtCg00560 and AtCg00570 and AtCg00580 and AtCg00690 and AtCg00700

1774. photosystem II, EC 1.10.3.9
   2 H2O, water [chloroplast] + 4 H+, proton [chloroplast] + 4 Photon [chloroplast] + 2 Plastoquinone-9 [chloroplast] + 0.00847227 prot_G00024 [chloroplast] + 0.00585607 prot_G00137 [chloroplast] + 0.00852701 prot_G00232 [chloroplast] + 0.0043989 prot_G00284 [chloroplast] + 0.00411388 prot_G00503 [chloroplast] + 0.00354605 prot_G00579 [chloroplast] + 0.0105973 prot_G00800 [chloroplast] + 0.00334461 prot_G00816 [chloroplast] + 0.00721216 prot_G01079 [chloroplast] + 0.0033811 prot_G01636 [chloroplast] + 0.0170967 prot_G01639 [chloroplast] + 0.0118793 prot_G01761 [chloroplast] + 0.014829 prot_G01779 [chloroplast] + 0.0144323 prot_P56761 [chloroplast] + 0.00342562 prot_P56779 [chloroplast] + 0.00150243 prot_P56781 [chloroplast] + 0.0025454 prot_P56782 [chloroplast] + 0.00239724 prot_P56790 [chloroplast] + 0.00163125 prot_P60129 [chloroplast] + 0.00139477 prot_P61839 [chloroplast] + 0.00161446 prot_P62095 [chloroplast] + 0.00152104 prot_P62100 [chloroplast] + 0.00138054 prot_P62109 [chloroplast] + 0.00172321 prot_P62113 [chloroplast] => O2, oxygen [chloroplast] + 4 H+, proton [thylakoidLumen] + 2 Plastoquinol-9 [chloroplast]
   Genes: ATTanz_1_CG10430 and ATTanz_1_CG10930 and ATTanz_1_CG11040 and ATTanz_1_CG12230 and ATTanz_1_1G15490 and ATTanz_1_1G42390 and ATTanz_1_1G59910 and ATTanz_1_1G70640 and ATTanz_1_2G14190 and ATTanz_1_2G29960 and ATTanz_1_3G30260 and ATTanz_1_3G46540 and ATTanz_1_4G28350 and AtCg00070 and AtCg00080 and AtCg00220 and AtCg00270 and AtCg00300 and AtCg00550 and AtCg00560 and AtCg00570 and AtCg00580 and AtCg00690 and AtCg00700

1775. photosystem II, EC 1.10.3.9
   2 H2O, water [chloroplast] + 4 H+, proton [chloroplast] + 4 Photon [chloroplast] + 2 Plastoquinone-9 [chloroplast] + 0.00847227 prot_G00024 [chloroplast] + 0.00585607 prot_G00137 [chloroplast] + 0.00852701 prot_G00232 [chloroplast] + 0.0043989 prot_G00284 [chloroplast] + 0.00411388 prot_G00503 [chloroplast] + 0.00354605 prot_G00579 [chloroplast] + 0.0105973 prot_G00800 [chloroplast] + 0.00334461 prot_G00816 [chloroplast] + 0.00721216 prot_G01079 [chloroplast] + 0.0162694 prot_G01576 [chloroplast] + 0.0266649 prot_G01619 [chloroplast] + 0.0033811 prot_G01740 [chloroplast] + 0.0118793 prot_G01761 [chloroplast] + 0.0144323 prot_P56761 [chloroplast] + 0.00342562 prot_P56779 [chloroplast] + 0.00150243 prot_P56781 [chloroplast] + 0.0025454 prot_P56782 [chloroplast] + 0.00239724 prot_P56790 [chloroplast] + 0.00163125 prot_P60129 [chloroplast] + 0.00139477 prot_P61839 [chloroplast] + 0.00161446 prot_P62095 [chloroplast] + 0.00152104 prot_P62100 [chloroplast] + 0.00138054 prot_P62109 [chloroplast] + 0.00172321 prot_P62113 [chloroplast] => O2, oxygen [chloroplast] + 4 H+, proton [thylakoidLumen] + 2 Plastoquinol-9 [chloroplast]
   Genes: ATTanz_1_CG10500 and ATTanz_1_CG10730 and ATTanz_1_CG11160 and ATTanz_1_CG12230 and ATTanz_1_1G15490 and ATTanz_1_1G42390 and ATTanz_1_1G59910 and ATTanz_1_1G70640 and ATTanz_1_2G14190 and ATTanz_1_2G29960 and ATTanz_1_3G30260 and ATTanz_1_3G46540 and ATTanz_1_4G28350 and AtCg00070 and AtCg00080 and AtCg00220 and AtCg00270 and AtCg00300 and AtCg00550 and AtCg00560 and AtCg00570 and AtCg00580 and AtCg00690 and AtCg00700

1776. photosystem II, EC 1.10.3.9
   2 H2O, water [chloroplast] + 4 H+, proton [chloroplast] + 4 Photon [chloroplast] + 2 Plastoquinone-9 [chloroplast] + 0.00847227 prot_G00024 [chloroplast] + 0.00585607 prot_G00137 [chloroplast] + 0.00852701 prot_G00232 [chloroplast] + 0.0043989 prot_G00284 [chloroplast] + 0.00411388 prot_G00503 [chloroplast] + 0.00354605 prot_G00579 [chloroplast] + 0.0105973 prot_G00800 [chloroplast] + 0.00334461 prot_G00816 [chloroplast] + 0.00721216 prot_G01079 [chloroplast] + 0.0033811 prot_G01568 [chloroplast] + 0.0266649 prot_G01619 [chloroplast] + 0.0170967 prot_G01639 [chloroplast] + 0.0118793 prot_G01761 [chloroplast] + 0.0144323 prot_P56761 [chloroplast] + 0.00342562 prot_P56779 [chloroplast] + 0.00150243 prot_P56781 [chloroplast] + 0.0025454 prot_P56782 [chloroplast] + 0.00239724 prot_P56790 [chloroplast] + 0.00163125 prot_P60129 [chloroplast] + 0.00139477 prot_P61839 [chloroplast] + 0.00161446 prot_P62095 [chloroplast] + 0.00152104 prot_P62100 [chloroplast] + 0.00138054 prot_P62109 [chloroplast] + 0.00172321 prot_P62113 [chloroplast] => O2, oxygen [chloroplast] + 4 H+, proton [thylakoidLumen] + 2 Plastoquinol-9 [chloroplast]
   Genes: ATTanz_1_CG10500 and ATTanz_1_CG10930 and ATTanz_1_CG10940 and ATTanz_1_CG12230 and ATTanz_1_1G15490 and ATTanz_1_1G42390 and ATTanz_1_1G59910 and ATTanz_1_1G70640 and ATTanz_1_2G14190 and ATTanz_1_2G29960 and ATTanz_1_3G30260 and ATTanz_1_3G46540 and ATTanz_1_4G28350 and AtCg00070 and AtCg00080 and AtCg00220 and AtCg00270 and AtCg00300 and AtCg00550 and AtCg00560 and AtCg00570 and AtCg00580 and AtCg00690 and AtCg00700

1777. photosystem II, EC 1.10.3.9
   2 H2O, water [chloroplast] + 4 H+, proton [chloroplast] + 4 Photon [chloroplast] + 2 Plastoquinone-9 [chloroplast] + 0.00847227 prot_G00024 [chloroplast] + 0.00585607 prot_G00137 [chloroplast] + 0.00852701 prot_G00232 [chloroplast] + 0.0043989 prot_G00284 [chloroplast] + 0.00411388 prot_G00503 [chloroplast] + 0.00354605 prot_G00579 [chloroplast] + 0.0105973 prot_G00800 [chloroplast] + 0.00334461 prot_G00816 [chloroplast] + 0.00721216 prot_G01079 [chloroplast] + 0.0162694 prot_G01576 [chloroplast] + 0.0033811 prot_G01636 [chloroplast] + 0.0266649 prot_G01696 [chloroplast] + 0.0118793 prot_G01761 [chloroplast] + 0.0144323 prot_P56761 [chloroplast] + 0.00342562 prot_P56779 [chloroplast] + 0.00150243 prot_P56781 [chloroplast] + 0.0025454 prot_P56782 [chloroplast] + 0.00239724 prot_P56790 [chloroplast] + 0.00163125 prot_P60129 [chloroplast] + 0.00139477 prot_P61839 [chloroplast] + 0.00161446 prot_P62095 [chloroplast] + 0.00152104 prot_P62100 [chloroplast] + 0.00138054 prot_P62109 [chloroplast] + 0.00172321 prot_P62113 [chloroplast] => O2, oxygen [chloroplast] + 4 H+, proton [thylakoidLumen] + 2 Plastoquinol-9 [chloroplast]
   Genes: ATTanz_1_CG10590 and ATTanz_1_CG10730 and ATTanz_1_CG11040 and ATTanz_1_CG12230 and ATTanz_1_1G15490 and ATTanz_1_1G42390 and ATTanz_1_1G59910 and ATTanz_1_1G70640 and ATTanz_1_2G14190 and ATTanz_1_2G29960 and ATTanz_1_3G30260 and ATTanz_1_3G46540 and ATTanz_1_4G28350 and AtCg00070 and AtCg00080 and AtCg00220 and AtCg00270 and AtCg00300 and AtCg00550 and AtCg00560 and AtCg00570 and AtCg00580 and AtCg00690 and AtCg00700

1778. photosystem II, EC 1.10.3.9
   2 H2O, water [chloroplast] + 4 H+, proton [chloroplast] + 4 Photon [chloroplast] + 2 Plastoquinone-9 [chloroplast] + 0.00847227 prot_G00024 [chloroplast] + 0.00585607 prot_G00137 [chloroplast] + 0.00852701 prot_G00232 [chloroplast] + 0.0043989 prot_G00284 [chloroplast] + 0.00411388 prot_G00503 [chloroplast] + 0.00354605 prot_G00579 [chloroplast] + 0.0105973 prot_G00800 [chloroplast] + 0.00334461 prot_G00816 [chloroplast] + 0.00721216 prot_G01079 [chloroplast] + 0.0162694 prot_G01576 [chloroplast] + 0.0033811 prot_G01740 [chloroplast] + 0.0118793 prot_G01761 [chloroplast] + 0.014829 prot_G01779 [chloroplast] + 0.0144323 prot_P56761 [chloroplast] + 0.00342562 prot_P56779 [chloroplast] + 0.00150243 prot_P56781 [chloroplast] + 0.0025454 prot_P56782 [chloroplast] + 0.00239724 prot_P56790 [chloroplast] + 0.00163125 prot_P60129 [chloroplast] + 0.00139477 prot_P61839 [chloroplast] + 0.00161446 prot_P62095 [chloroplast] + 0.00152104 prot_P62100 [chloroplast] + 0.00138054 prot_P62109 [chloroplast] + 0.00172321 prot_P62113 [chloroplast] => O2, oxygen [chloroplast] + 4 H+, proton [thylakoidLumen] + 2 Plastoquinol-9 [chloroplast]
   Genes: ATTanz_1_CG10430 and ATTanz_1_CG10730 and ATTanz_1_CG11160 and ATTanz_1_CG12230 and ATTanz_1_1G15490 and ATTanz_1_1G42390 and ATTanz_1_1G59910 and ATTanz_1_1G70640 and ATTanz_1_2G14190 and ATTanz_1_2G29960 and ATTanz_1_3G30260 and ATTanz_1_3G46540 and ATTanz_1_4G28350 and AtCg00070 and AtCg00080 and AtCg00220 and AtCg00270 and AtCg00300 and AtCg00550 and AtCg00560 and AtCg00570 and AtCg00580 and AtCg00690 and AtCg00700

1779. photosystem II, EC 1.10.3.9
   2 H2O, water [chloroplast] + 4 H+, proton [chloroplast] + 4 Photon [chloroplast] + 2 Plastoquinone-9 [chloroplast] + 0.00847227 prot_G00024 [chloroplast] + 0.00585607 prot_G00137 [chloroplast] + 0.00852701 prot_G00232 [chloroplast] + 0.0043989 prot_G00284 [chloroplast] + 0.00411388 prot_G00503 [chloroplast] + 0.00354605 prot_G00579 [chloroplast] + 0.00334461 prot_G00816 [chloroplast] + 0.00721216 prot_G01079 [chloroplast] + 0.0106338 prot_G01365 [chloroplast] + 0.0106965 prot_G01588 [chloroplast] + 0.0266649 prot_G01698 [chloroplast] + 0.0033811 prot_G01765 [chloroplast] + 0.0167511 prot_G01767 [chloroplast] + 0.0144323 prot_P56761 [chloroplast] + 0.00342562 prot_P56779 [chloroplast] + 0.00150243 prot_P56781 [chloroplast] + 0.0025454 prot_P56782 [chloroplast] + 0.00239724 prot_P56790 [chloroplast] + 0.00163125 prot_P60129 [chloroplast] + 0.00139477 prot_P61839 [chloroplast] + 0.00161446 prot_P62095 [chloroplast] + 0.00152104 prot_P62100 [chloroplast] + 0.00138054 prot_P62109 [chloroplast] + 0.00172321 prot_P62113 [chloroplast] => O2, oxygen [chloroplast] + 4 H+, proton [thylakoidLumen] + 2 Plastoquinol-9 [chloroplast]
   Genes: ATTanz_1_CG10360 and ATTanz_1_CG10540 and ATTanz_1_CG11350 and ATTanz_1_CG11360 and ATTanz_1_1G15490 and ATTanz_1_1G42390 and ATTanz_1_1G59910 and ATTanz_1_1G70640 and ATTanz_1_2G14190 and ATTanz_1_2G29960 and ATTanz_1_3G30260 and ATTanz_1_4G28350 and ATTanz_1_5G66040 and AtCg00070 and AtCg00080 and AtCg00220 and AtCg00270 and AtCg00300 and AtCg00550 and AtCg00560 and AtCg00570 and AtCg00580 and AtCg00690 and AtCg00700

1780. photosystem II, EC 1.10.3.9
   2 H2O, water [chloroplast] + 4 H+, proton [chloroplast] + 4 Photon [chloroplast] + 2 Plastoquinone-9 [chloroplast] + 0.00847227 prot_G00024 [chloroplast] + 0.00585607 prot_G00137 [chloroplast] + 0.00852701 prot_G00232 [chloroplast] + 0.0043989 prot_G00284 [chloroplast] + 0.00411388 prot_G00503 [chloroplast] + 0.00354605 prot_G00579 [chloroplast] + 0.0105973 prot_G00800 [chloroplast] + 0.00334461 prot_G00816 [chloroplast] + 0.00721216 prot_G01079 [chloroplast] + 0.0162694 prot_G01576 [chloroplast] + 0.0033811 prot_G01636 [chloroplast] + 0.0266649 prot_G01698 [chloroplast] + 0.0118793 prot_G01761 [chloroplast] + 0.0144323 prot_P56761 [chloroplast] + 0.00342562 prot_P56779 [chloroplast] + 0.00150243 prot_P56781 [chloroplast] + 0.0025454 prot_P56782 [chloroplast] + 0.00239724 prot_P56790 [chloroplast] + 0.00163125 prot_P60129 [chloroplast] + 0.00139477 prot_P61839 [chloroplast] + 0.00161446 prot_P62095 [chloroplast] + 0.00152104 prot_P62100 [chloroplast] + 0.00138054 prot_P62109 [chloroplast] + 0.00172321 prot_P62113 [chloroplast] => O2, oxygen [chloroplast] + 4 H+, proton [thylakoidLumen] + 2 Plastoquinol-9 [chloroplast]
   Genes: ATTanz_1_CG10540 and ATTanz_1_CG10730 and ATTanz_1_CG11040 and ATTanz_1_CG12230 and ATTanz_1_1G15490 and ATTanz_1_1G42390 and ATTanz_1_1G59910 and ATTanz_1_1G70640 and ATTanz_1_2G14190 and ATTanz_1_2G29960 and ATTanz_1_3G30260 and ATTanz_1_3G46540 and ATTanz_1_4G28350 and AtCg00070 and AtCg00080 and AtCg00220 and AtCg00270 and AtCg00300 and AtCg00550 and AtCg00560 and AtCg00570 and AtCg00580 and AtCg00690 and AtCg00700

1781. photosystem II, EC 1.10.3.9
   2 H2O, water [chloroplast] + 4 H+, proton [chloroplast] + 4 Photon [chloroplast] + 2 Plastoquinone-9 [chloroplast] + 0.00847227 prot_G00024 [chloroplast] + 0.00585607 prot_G00137 [chloroplast] + 0.00852701 prot_G00232 [chloroplast] + 0.0043989 prot_G00284 [chloroplast] + 0.00411388 prot_G00503 [chloroplast] + 0.00354605 prot_G00579 [chloroplast] + 0.0105973 prot_G00800 [chloroplast] + 0.00334461 prot_G00816 [chloroplast] + 0.00721216 prot_G01079 [chloroplast] + 0.0033811 prot_G01568 [chloroplast] + 0.0170967 prot_G01639 [chloroplast] + 0.0118793 prot_G01761 [chloroplast] + 0.014829 prot_G01779 [chloroplast] + 0.0144323 prot_P56761 [chloroplast] + 0.00342562 prot_P56779 [chloroplast] + 0.00150243 prot_P56781 [chloroplast] + 0.0025454 prot_P56782 [chloroplast] + 0.00239724 prot_P56790 [chloroplast] + 0.00163125 prot_P60129 [chloroplast] + 0.00139477 prot_P61839 [chloroplast] + 0.00161446 prot_P62095 [chloroplast] + 0.00152104 prot_P62100 [chloroplast] + 0.00138054 prot_P62109 [chloroplast] + 0.00172321 prot_P62113 [chloroplast] => O2, oxygen [chloroplast] + 4 H+, proton [thylakoidLumen] + 2 Plastoquinol-9 [chloroplast]
   Genes: ATTanz_1_CG10430 and ATTanz_1_CG10930 and ATTanz_1_CG10940 and ATTanz_1_CG12230 and ATTanz_1_1G15490 and ATTanz_1_1G42390 and ATTanz_1_1G59910 and ATTanz_1_1G70640 and ATTanz_1_2G14190 and ATTanz_1_2G29960 and ATTanz_1_3G30260 and ATTanz_1_3G46540 and ATTanz_1_4G28350 and AtCg00070 and AtCg00080 and AtCg00220 and AtCg00270 and AtCg00300 and AtCg00550 and AtCg00560 and AtCg00570 and AtCg00580 and AtCg00690 and AtCg00700

1782. photosystem II, EC 1.10.3.9
   2 H2O, water [chloroplast] + 4 H+, proton [chloroplast] + 4 Photon [chloroplast] + 2 Plastoquinone-9 [chloroplast] + 0.00847227 prot_G00024 [chloroplast] + 0.00585607 prot_G00137 [chloroplast] + 0.00852701 prot_G00232 [chloroplast] + 0.0043989 prot_G00284 [chloroplast] + 0.00411388 prot_G00503 [chloroplast] + 0.00354605 prot_G00579 [chloroplast] + 0.0105973 prot_G00800 [chloroplast] + 0.00334461 prot_G00816 [chloroplast] + 0.00721216 prot_G01079 [chloroplast] + 0.0162694 prot_G01576 [chloroplast] + 0.0266649 prot_G01619 [chloroplast] + 0.0033811 prot_G01636 [chloroplast] + 0.0118793 prot_G01761 [chloroplast] + 0.0144323 prot_P56761 [chloroplast] + 0.00342562 prot_P56779 [chloroplast] + 0.00150243 prot_P56781 [chloroplast] + 0.0025454 prot_P56782 [chloroplast] + 0.00239724 prot_P56790 [chloroplast] + 0.00163125 prot_P60129 [chloroplast] + 0.00139477 prot_P61839 [chloroplast] + 0.00161446 prot_P62095 [chloroplast] + 0.00152104 prot_P62100 [chloroplast] + 0.00138054 prot_P62109 [chloroplast] + 0.00172321 prot_P62113 [chloroplast] => O2, oxygen [chloroplast] + 4 H+, proton [thylakoidLumen] + 2 Plastoquinol-9 [chloroplast]
   Genes: ATTanz_1_CG10500 and ATTanz_1_CG10730 and ATTanz_1_CG11040 and ATTanz_1_CG12230 and ATTanz_1_1G15490 and ATTanz_1_1G42390 and ATTanz_1_1G59910 and ATTanz_1_1G70640 and ATTanz_1_2G14190 and ATTanz_1_2G29960 and ATTanz_1_3G30260 and ATTanz_1_3G46540 and ATTanz_1_4G28350 and AtCg00070 and AtCg00080 and AtCg00220 and AtCg00270 and AtCg00300 and AtCg00550 and AtCg00560 and AtCg00570 and AtCg00580 and AtCg00690 and AtCg00700